One subsystem of Path2Models BMID000000140390, a genome-scale metabolic model of Lactobacillus kefiranofaciens (strain ZW3): 1 reaction.
The model assigns no subsystems; reactions are grouped by the KEGG pathway of their KEGG reaction, so a group may be only a fragment of its pathway. Arrows are two-way because the pipeline did not curate directions.

reaction | equation | compartment | EC | gene rule | PMID
2-trans,6-trans-farnesol:NADP+ 1-oxidoreductase | H(+) + (2E,6E)-farnesal + NADPH <=> (2E,6E)-farnesol + NADP(+) | intracellular | 1.1.1.216 | - | -

Subsystem: Sesquiterpenoid and triterpenoid biosynthesis